125 (SBRG/bigg_models): Glycolysis/Gluconeogenesis
Organism: an organism or community that the file does not name
22 reactions and 32 genes.

1. Enolase (ENO), EC 4.2.1.11
   D-Glycerate 2-phosphate <=> H2O + Phosphoenolpyruvate  (cytosol)
   Genes: ECB_02624

2. Pyruvate kinase (PYK), EC 2.7.1.40
   ADP + Phosphoenolpyruvate + H+ => Pyruvate + ATP  (cytosol)
   Genes: ECB_01825 or ECB_01645

3. Pyruvate dehydrogenase (PDH), EC 1.2.1, 1.2.1.51, 1.2.4.1
   CoA + NAD+ + Pyruvate => NADH + Acetyl-CoA + CO2  (cytosol)
   Genes: ECB_00113 and ECB_00114 and ECB_00115

4. Phosphoenolpyruvate synthase (PPS), EC 2.7.9.2
   Pyruvate + ATP + H2O => 2 H+ + Phosphoenolpyruvate + AMP + Phosphate  (cytosol)
   Genes: ECB_01671

5. Glucose-1-phosphatase (G1PPpp), EC 3.1.3.10
   H2O + D-Glucose 1-phosphate => Phosphate + D-Glucose  (periplasm)
   Genes: ECB_01005

6. Phosphoglycerate mutase (PGM), EC 5.4.2.1, 5.4.2.11, 5.4.2.12
   D-Glycerate 2-phosphate <=> 3-Phospho-D-glycerate  (cytosol)
   Genes: ECB_03470 or ECB_04271 or ECB_00708

7. Phosphoglycerate kinase (PGK), EC 2.7.2.3
   3-Phospho-D-glycerate + ATP <=> ADP + 3-Phospho-D-glyceroyl phosphate  (cytosol)
   Genes: ECB_02757

8. Glyceraldehyde-3-phosphate dehydrogenase (GAPD), EC 1.2.1.12, 1.2.1.59
   Glyceraldehyde 3-phosphate + Phosphate + NAD+ <=> NADH + H+ + 3-Phospho-D-glyceroyl phosphate  (cytosol)
   Genes: ECB_01748

9. Fructose 6-phosphate aldolase (F6PA), EC 4.1.2
   D-Fructose 6-phosphate <=> Glyceraldehyde 3-phosphate + Dihydroxyacetone  (cytosol)
   Genes: ECB_00792 or ECB_03832

10. Fructose-bisphosphate aldolase (FBA), EC 4.1.2.13
   D-Fructose 1,6-bisphosphate <=> Dihydroxyacetone phosphate + Glyceraldehyde 3-phosphate  (cytosol)
   Genes: ECB_02025 or ECB_01742 or ECB_02756

11. Triose-phosphate isomerase (TPI), EC 5.3.1.1
   Dihydroxyacetone phosphate <=> Glyceraldehyde 3-phosphate  (cytosol)
   Genes: ECB_03804

12. Fructose-bisphosphatase (FBP), EC 3.1.3.11
   H2O + D-Fructose 1,6-bisphosphate => D-Fructose 6-phosphate + Phosphate  (cytosol)
   Genes: ECB_03810 or ECB_04100 or ECB_02761

13. Phosphofructokinase (PFK), EC 2.7.1.11
   ATP + D-Fructose 6-phosphate => ADP + H+ + D-Fructose 1,6-bisphosphate  (cytosol)
   Genes: ECB_03801 or ECB_01692

14. Glucose-6-phosphate isomerase (PGI), EC 5.3.1.9
   D-Glucose 6-phosphate <=> D-Fructose 6-phosphate  (cytosol)
   Genes: ECB_03897

15. Glucose-6-phosphate phosphatase (G6PP), EC 3.1.3.58, 3.1.3.9
   D-Glucose 6-phosphate + H2O => Phosphate + D-Glucose  (cytosol)
   Genes: ECB_00789

16. Hexokinase (D-glucose:ATP) (HEX1), EC 2.7.1.1, 2.7.1.2
   D-Glucose + ATP => H+ + ADP + D-Glucose 6-phosphate  (cytosol)
   Genes: ECB_02298

17. 1,4-alpha-glucan branching enzyme (glycogen -> bglycogen) (GLBRAN2), EC 2.4.1.18
   Glycogen => branching glycogen  (cytosol)
   Genes: ECB_03284

18. Glycogen phosphorylase (GLCP2), EC 2.4.1.1
   Phosphate + branching glycogen => D-Glucose 1-phosphate  (cytosol)
   Genes: ECB_03269

19. Glucose-1-phosphate adenylyltransferase (GLGC), EC 2.7.7.27
   D-Glucose 1-phosphate + ATP + H+ => ADPglucose + Diphosphate  (cytosol)
   Genes: ECB_03282

20. Glycogen synthase (ADPGlc) (GLCS1), EC 2.4.1.21
   ADPglucose => ADP + Glycogen + H+  (cytosol)
   Genes: ECB_03281

21. Glycogen phosphorylase (GLCP)
   Glycogen + Phosphate => D-Glucose 1-phosphate  (cytosol)
   Genes: ECB_03269

22. Glycogen debranching enzyme (bglycogen -> glycogen) (GLDBRAN2), EC 2.4.1.18
   branching glycogen => Glycogen  (cytosol)
   Genes: ECB_03283

Genes: ECB_02624, ECB_00792, ECB_03832, ECB_02025, ECB_01742, ECB_02756, ECB_03810, ECB_04100, ECB_02761, ECB_01005, ECB_00789, ECB_01748, ECB_03284, ECB_03269, ECB_03281, ECB_03283, ECB_03282, ECB_02298, ECB_00113, ECB_00114, ECB_00115, ECB_03801, ECB_01692, ECB_03897, ECB_02757, ECB_03470, ECB_04271, ECB_00708, ECB_01671, ECB_01825, ECB_01645, ECB_03804